# Glycine, serine and threonine metabolism - Amycolatopsis mediterranei RB
KEGG pathway amz00260
Organism: Amycolatopsis mediterranei RB (Prokaryotes > Bacteria > Actinomycetota > Amycolatopsis)
Genes are placed on KEGG's reference pathway by orthology. The organism may not use every step.
Class: Metabolism > Amino acid metabolism

Threonine biosynthesis, aspartate => homoserine => threonine (module M00018, complete in this genome):
Step 1: L-Aspartate => 4-Phospho-L-aspartate. ATP + L-Aspartate <=> ADP + 4-Phospho-L-aspartate (R00480, EC 2.7.2.4). Catalysed by aspartate kinase: lysC (B737_8749).
Step 2: 4-Phospho-L-aspartate => L-Aspartate 4-semialdehyde. L-Aspartate 4-semialdehyde + Orthophosphate + NADP+ <=> 4-Phospho-L-aspartate + NADPH + H+ (R02291, EC 1.2.1.11). Catalysed by aspartate-semialdehyde dehydrogenase: asd (B737_8748).
Step 3: L-Aspartate 4-semialdehyde <=> L-Homoserine. L-Homoserine + NAD+ <=> L-Aspartate 4-semialdehyde + NADH + H+ (R01773, EC 1.1.1.3). Catalysed by homoserine dehydrogenase: thrA (B737_7678). Alternatively: L-Homoserine + NADP+ <=> L-Aspartate 4-semialdehyde + NADPH + H+ (R01775, EC 1.1.1.3). Catalysed by homoserine dehydrogenase: thrA.
Step 4: L-Homoserine => O-Phospho-L-homoserine. ATP + L-Homoserine <=> ADP + O-Phospho-L-homoserine (R01771, EC 2.7.1.39). Catalysed by homoserine kinase: thrB (B737_7676).
Step 5: O-Phospho-L-homoserine => L-Threonine. O-Phospho-L-homoserine + H2O <=> L-Threonine + Orthophosphate (R01466, EC 4.2.3.1). Catalysed by threonine synthase: thrC (B737_2008), thrC (B737_6588), thrC (B737_4548), thrC (B737_7677).

Ectoine biosynthesis, aspartate => ectoine (module M00033, complete in this genome):
Step 1: L-Aspartate => 4-Phospho-L-aspartate. Reaction R00480 (lysC), as in step 1 of module M00018.
Step 2: 4-Phospho-L-aspartate => L-Aspartate 4-semialdehyde. Reaction R02291 (asd), as in step 2 of module M00018.
Step 3: L-Aspartate 4-semialdehyde => L-2,4-Diaminobutanoate. L-Glutamate + L-Aspartate 4-semialdehyde <=> 2-Oxoglutarate + L-2,4-Diaminobutanoate (R06977, EC 2.6.1.76). Catalysed by diaminobutyrate-2-oxoglutarate transaminase: ectB (B737_8466).
Step 4: L-2,4-Diaminobutanoate => N(gamma)-Acetyldiaminobutyrate. L-2,4-Diaminobutanoate + Acetyl-CoA <=> N(gamma)-Acetyldiaminobutyrate + CoA (R06978, EC 2.3.1.178). Catalysed by L-2,4-diaminobutyric acid acetyltransferase: ectA (B737_8467).
Step 5: N(gamma)-Acetyldiaminobutyrate => Ectoine. N(gamma)-Acetyldiaminobutyrate <=> H2O + Ectoine (R06979, EC 4.2.1.108). Catalysed by L-ectoine synthase: ectC (B737_8465).

Serine biosynthesis, glycerate-3P => serine (module M00020, complete in this genome):
Step 1: 3-Phospho-D-glycerate <=> 3-Phosphonooxypyruvate. 3-Phospho-D-glycerate + NAD+ <=> 3-Phosphonooxypyruvate + NADH + H+ (R01513, EC 1.1.1.95). Catalysed by D-3-phosphoglycerate dehydrogenase / 2-oxoglutarate reductase: serA (B737_1683).
Step 2: 3-Phosphonooxypyruvate <=> O-Phospho-L-serine. O-Phospho-L-serine + 2-Oxoglutarate <=> 3-Phosphonooxypyruvate + L-Glutamate (R04173, EC 2.6.1.52). Catalysed by phosphoserine aminotransferase: serC (B737_8333).
Step 3: O-Phospho-L-serine => L-Serine. O-Phospho-L-serine + H2O <=> L-Serine + Orthophosphate (R00582, EC 3.1.3.3). Catalysed by phosphoserine phosphatase: serB (B737_7611).

Betaine biosynthesis, choline => betaine (module M00555, complete in this genome):
Step 1: Choline => Betaine aldehyde. Choline + Acceptor <=> Betaine aldehyde + Reduced acceptor (R01025, EC 1.1.99.1). Catalysed by choline dehydrogenase: betA (B737_7448).
Step 2: Betaine aldehyde => Betaine. Betaine aldehyde + NAD+ + H2O <=> Betaine + NADH + 2 H+ (R02565, EC 1.2.1.8). Catalysed by betaine-aldehyde dehydrogenase: betB (B737_1195), betB (B737_2590), betB (B737_7446), betB (B737_2593), gabD (B737_4214). Alternatively: Betaine aldehyde + NADP+ + H2O <=> Betaine + NADPH + 2 H+ (R02566, EC 1.2.1.8). Catalysed by betaine-aldehyde dehydrogenase: betB, gabD.

Glycine cleavage system (module M00621, complete in this genome):
Step 1: Glycine + Lipoylprotein <=> [Protein]-S8-aminomethyldihydrolipoyllysine + CO2 (R03425, EC 1.4.4.2). Catalysed by glycine cleavage system P protein (glycine dehydrogenase): gcvP (B737_1801), gcvP (B737_4924).
Step 2: [Protein]-S8-aminomethyldihydrolipoyllysine + Tetrahydrofolate <=> Dihydrolipoylprotein + 5,10-Methylenetetrahydrofolate + Ammonia (R04125, EC 2.1.2.10). Catalysed by glycine cleavage system T protein (aminomethyltransferase): gcvT (B737_1802).
Step 3: Dihydrolipoylprotein => Lipoylprotein. Dihydrolipoylprotein + NAD+ <=> Lipoylprotein + NADH + H+ (R03815, EC 1.8.1.4). Catalysed by dihydrolipoyl dehydrogenase: pdhD (B737_2150), pdhD (B737_6826).
Step 4: From the substrate of step 2: Glycine + Tetrahydrofolate => Ammonia + 5,10-Methylenetetrahydrofolate. Glycine + Tetrahydrofolate + NAD+ <=> 5,10-Methylenetetrahydrofolate + Ammonia + CO2 + NADH + H+ (R01221, EC 1.4.1.27). Catalysed by glycine cleavage system P protein (glycine dehydrogenase): gcvP; dihydrolipoyl dehydrogenase: pdhD; glycine cleavage system T protein (aminomethyltransferase): gcvT; glycine cleavage system H protein: gcvH (B737_1803), gcvH (B737_4932).

Betaine degradation, bacteria, betaine => pyruvate (module M00975, partly present):
Step 1: Betaine => N,N-Dimethylglycine. Reaction R13016. No gene is listed for this step.
Step 2: N,N-Dimethylglycine => Sarcosine. N,N-Dimethylglycine + Tetrahydrofolate + Oxygen <=> Sarcosine + 5,10-Methylenetetrahydrofolate + Hydrogen peroxide (R01564, EC 1.5.3.10). Catalysed by dimethylglycine oxidase: B737_7436.
Step 3: Sarcosine => Glycine. Sarcosine + H2O + Oxygen <=> Glycine + Formaldehyde + Hydrogen peroxide (R00610, EC 1.5.3.1). Catalysed by sarcosine oxidase, subunit alpha: soxA (B737_7439); sarcosine oxidase, subunit beta: soxB (B737_7441); sarcosine oxidase, subunit delta: soxD (B737_7440); sarcosine oxidase, subunit gamma: soxG (B737_7438). Alternatively: Sarcosine + Tetrahydrofolate + Oxygen <=> Glycine + 5,10-Methylenetetrahydrofolate + Hydrogen peroxide (R12967, EC 1.5.3.24). Catalysed by sarcosine oxidase, subunit alpha: soxA; sarcosine oxidase, subunit beta: soxB; sarcosine oxidase, subunit delta: soxD; sarcosine oxidase, subunit gamma: soxG.
Step 4: Glycine <=> L-Serine. 5,10-Methylenetetrahydrofolate + Glycine + H2O <=> Tetrahydrofolate + L-Serine (R00945, EC 2.1.2.1). Catalysed by glycine hydroxymethyltransferase: glyA (B737_1804), glyA (B737_7442), glyA (B737_8627).
Step 5: L-Serine => Pyruvate. L-Serine <=> Pyruvate + Ammonia (R00220, EC 4.3.1.17, 4.3.1.19). Catalysed by L-serine dehydratase: sdaA (B737_1806); threonine dehydratase: ilvA (B737_1624), ilvA (B737_3283), ilvA (B737_5790), ilvA (B737_7980), ilvA (B737_8451).

Further reactions:
L-Serine + L-Homocysteine => L-Cystathionine. L-Serine + L-Homocysteine <=> L-Cystathionine + H2O (R01290, EC 4.2.1.22). Catalysed by cystathionine beta-synthase: B737_7986.
L-2,4-Diaminobutanoate => 1,3-Diaminopropane. L-2,4-Diaminobutanoate <=> 1,3-Diaminopropane + CO2 (R07650, EC 4.1.1.86). Catalysed by L-2,4-diaminobutyrate decarboxylase: B737_2665.
Ectoine => 5-Hydroxyectoine. Ectoine + 2-Oxoglutarate + Oxygen <=> 5-Hydroxyectoine + Succinate + CO2 (R08050, EC 1.14.11.55). Catalysed by ectoine hydroxylase: ectD (B737_8464).
L-Threonine <=> Glycine. L-Threonine <=> Glycine + Acetaldehyde (R00751, EC 4.1.2.48). Catalysed by threonine aldolase: ltaA (B737_4700), ltaA (B737_8939).
Glycine => Glyoxylate. Glycine + H2O + Oxygen <=> Glyoxylate + Ammonia + Hydrogen peroxide (R00366, EC 1.4.3.3). Catalysed by D-amino-acid oxidase: B737_2654.
Aminoacetone => Methylglyoxal. Aminoacetone + H2O + Oxygen <=> Methylglyoxal + Ammonia + Hydrogen peroxide (R02529, EC 1.4.3.4). Catalysed by monoamine oxidase: B737_3442.
Glycine => Guanidinoacetate. L-Arginine + Glycine <=> L-Ornithine + Guanidinoacetate (R00565, EC 2.1.4.1). Catalysed by glycine amidinotransferase: B737_6150.
Glycine <=> L-Allothreonine. L-Allothreonine <=> Glycine + Acetaldehyde (R06171, EC 4.1.2.48). Catalysed by threonine aldolase: ltaA.
L-Allothreonine => L-2-Amino-3-oxobutanoic acid. L-Allothreonine + NADP+ <=> L-2-Amino-3-oxobutanoic acid + NADPH + H+ (R10851, EC 1.1.1.381). Catalysed by 3-hydroxy acid dehydrogenase / malonic semialdehyde reductase: B737_6795.
L-Threonine => 2-Oxobutanoate. L-Threonine <=> 2-Oxobutanoate + Ammonia (R00996, EC 4.3.1.19). Catalysed by threonine dehydratase: ilvA.
L-Serine <=> D-Serine (R00589, EC 5.1.1.10). Catalysed by amino-acid racemase: B737_7591.
L-Serine => L-Cysteine. L-Serine + Hydrogen sulfide <=> L-Cysteine + H2O (R00891, EC 4.2.1.22). Catalysed by cystathionine beta-synthase: B737_7986.
L-Serine => Phosphatidylserine. CDP-diacylglycerol + L-Serine <=> CMP + Phosphatidylserine (R01800, EC 2.7.8.8). Catalysed by CDP-diacylglycerol---serine O-phosphatidyltransferase: pssA (B737_8434).
L-Serine => L-Tryptophan. L-Serine + Indoleglycerol phosphate <=> L-Tryptophan + D-Glyceraldehyde 3-phosphate + H2O (R02722, EC 4.2.1.20). Catalysed by tryptophan synthase alpha chain: trpA (B737_2270); tryptophan synthase beta chain: trpB (B737_2269); tryptophan synthase beta chain: trpB (B737_6894).
D-Glycerate => 2-Phospho-D-glycerate. D-Glycerate + ATP <=> 2-Phospho-D-glycerate + ADP (R08572, EC 2.7.1.165). Catalysed by glycerate 2-kinase: glxK (B737_1836), glxK (B737_4534).
2-Phospho-D-glycerate <=> 3-Phospho-D-glycerate (R01518, EC 5.4.2.11). Catalysed by 2,3-bisphosphoglycerate-dependent phosphoglycerate mutase: gpm (B737_0457).

Modules complete in this genome:
Serine biosynthesis, glycerate-3P => serine (M00020)
Ectoine biosynthesis, aspartate => ectoine (M00033)
Threonine biosynthesis, aspartate => homoserine => threonine (M00018)
Betaine biosynthesis, choline => betaine (M00555)
Glycine cleavage system (M00621)
